One subsystem of AGORA 1.03 Alistipes finegoldii DSM 17242, a genome-scale metabolic model of Alistipes finegoldii DSM 17242: 14 reactions and 12 genes.

1. 3,4-Dihydroxy-2-butanone-4-phosphate synthase, EC 4.1.99.12
   D-ribulose 5-phosphate(2-) → 3,4-dihydroxy-2-butanone 4-phosphate + Formate + H+  (cytosol)
   Genes: 679935.3.peg.3185

2. riboflavin synthase, EC 2.5.1.78, 2.5.1.9
   4-(1-D-Ribitylamino)-5-aminouracil + 3,4-dihydroxy-2-butanone 4-phosphate → 6,7-Dimethyl-8-(1-D-ribityl)lumazine + 2 H2O + phosphate  (cytosol)
   Genes: 679935.3.peg.1092

3. riboflavin synthase, EC 2.5.1.9
   2 6,7-Dimethyl-8-(1-D-ribityl)lumazine → 4-(1-D-Ribitylamino)-5-aminouracil + Riboflavin  (cytosol)
   Genes: 679935.3.peg.2447

4. flavin reductase (NAD), EC 1.5.1.36, 1.5.1.41
   H+ + NADH + Riboflavin → NAD+ + Reduced riboflavin  (cytosol)
   Genes: g.27343.CDS.2223

5. Riboflavin Kinase, EC 2.7.1.26
   ATP + Riboflavin → ADP + FMN + H+  (cytosol)
   Genes: 679935.3.peg.2394 or 679935.3.peg.3029

6. FMN Adenylyltransferase, EC 2.7.7.2
   ATP + FMN + H+ → FAD + Diphosphate  (cytosol)
   Genes: 679935.3.peg.2394 or 679935.3.peg.3029

7. GTP cyclohydrolase II
   GTP + 3 H2O → 2,5-Diamino-6-hydroxy-4-(5-phosphoribosylamino)-pyrimidine + Formate + 2 H+ + Diphosphate  (cytosol)
   Genes: g.27343.CDS.3078

8. diaminohydroxyphosphoribosylaminopyrimidine deaminase
   2,5-Diamino-6-hydroxy-4-(5-phosphoribosylamino)-pyrimidine + H2O + H+ → 5-Amino-6-(5-phosphoribosylamino)uracil + Ammonium  (cytosol)
   Genes: unknown gene and g.27343.CDS.3211

9. 5-amino-6-(5-phosphoribosylamino)uracil reductase, EC 1.1.1.193
   5-Amino-6-(5-phosphoribosylamino)uracil + H+ + NADPH → 5-Amino-6-(5-phosphoribitylamino)uracil + NADP+  (cytosol)
   Genes: 679935.3.peg.3081

10. pyrimidine phosphatase, EC 3.1.3.-, 3.1.3.104
   5-Amino-6-(5-phosphoribitylamino)uracil + H2O → 4-(1-D-Ribitylamino)-5-aminouracil + phosphate  (cytosol)
   Genes: unknown gene

11. GTP cyclohydrolase II (25drapp), EC 3.5.4.25
   GTP + 3 H2O → 2,5-Diamino-6-(ribosylamino)-4-(3H)-pyrimidinone 5-phosphate + Formate + 2 H+ + Diphosphate  (cytosol)
   Genes: 679935.3.peg.3185

12. diaminohydroxyphosphoribosylaminopryrimidine deaminase (25drapp), EC 3.5.4.26
   2,5-Diamino-6-(ribosylamino)-4-(3H)-pyrimidinone 5-phosphate + H2O + H+ → 5-Amino-6-(5-phosphoribosylamino)uracil + Ammonium  (cytosol)
   Genes: 679935.3.peg.3081

13. GTP diphosphokinase, EC 2.7.6.5
   ATP + GTP → AMP + Guanosine 3-diphosphate 5-triphosphate + H+  (cytosol)
   Genes: g.27343.CDS.1581 or g.27343.CDS.238

14. 5-Nucleotidase (dTMP), EC 3.1.3.35, 3.1.3.5, 3.1.3.89
   H2O + NMN → phosphate + N-Ribosylnicotinamide  (cytosol)
   Genes: g.27343.CDS.1508

Subsystem: Vitamin B2 metabolism